arsenic detoxification (mammals) in an organism or community that the file does not name
Subsystem of filtered-Reactions.tbl (DriesClose/Validation-PaRMMoSaHN), a genome-scale metabolic model of an organism or community that the file does not name. It holds 11 reactions and 2 genes.

- Phosphate + Adenosine <=> Ribose 1-phosphate + Adenine in the cytosol. Adenosine:phosphate alpha-D-ribosyltransferase (EC 2.4.2.1), encoded by BPNJPA_00385. KEGG R01561; MetaNetX MNXR103343.
- Phosphate + Deoxyadenosine <=> Adenine + deoxyribose-1-phosphate in the cytosol. Deoxyadenosine:orthophosphate ribosyltransferase (EC 2.4.2.1), encoded by BPNJPA_00385. KEGG R02557; MetaNetX MNXR103344.
- Phosphate + Deoxyguanosine <=> Guanine + deoxyribose-1-phosphate in the cytosol. Deoxyguanosine:orthophosphate ribosyltransferase (EC 2.4.2.2, 2.4.2.4), encoded by BPNJPA_00385 or BPNJPA_00405. KEGG R01969; MetaNetX MNXR103346.
- Phosphate + Guanosine <=> Ribose 1-phosphate + Guanine in the cytosol. guanosine:phosphate alpha-D-ribosyltransferase (EC 2.4.2.1), encoded by BPNJPA_00385. KEGG R02147; MetaNetX MNXR103345.
- Phosphate + Inosine <=> Ribose 1-phosphate + HYXN in the cytosol. inosine:phosphate alpha-D-ribosyltransferase (EC 2.4.2.1), encoded by BPNJPA_00385. KEGG R01863; MetaNetX MNXR103347.
- Phosphate + Deoxyinosine <=> HYXN + deoxyribose-1-phosphate in the cytosol. Deoxyinosine:orthophosphate ribosyltransferase (EC 2.4.2.2, 2.4.2.4), encoded by BPNJPA_00385 or BPNJPA_00405. KEGG R02748; MetaNetX MNXR103348.
- Phosphate + Deoxyuridine <=> Uracil + deoxyribose-1-phosphate in the cytosol. deoxyuridine:orthophosphate 2-deoxy-D-ribosyltransferase (EC 2.4.2.2, 2.4.2.4), encoded by BPNJPA_00385 or BPNJPA_00405. KEGG R02484; MetaNetX MNXR97818.
- Phosphate + Nebularine <=> Ribose 1-phosphate + Purine in the cytosol. purine-nucleoside:phosphate ribosyltransferase (EC 2.4.2.1), encoded by BPNJPA_00385. KEGG R08368; MetaNetX MNXR103350.
- Phosphate + N-Ribosylnicotinamide => H+ + Ribose 1-phosphate + Nicotinamide in the cytosol. N-Ribosylnicotinamide:orthophosphate ribosyltransferase (EC 2.4.2.1), encoded by BPNJPA_00385. KEGG R02294; MetaNetX MNXR103048.
- Phosphate + Nicotinate D-ribonucleoside => H+ + Ribose 1-phosphate + Niacin in the cytosol. Nicotinate D-ribonucleoside:orthophosphate ribosyltransferase (EC 2.4.2.1), encoded by BPNJPA_00385. KEGG R02295; MetaNetX MNXR102011.
- Phosphate + Xanthosine => Ribose 1-phosphate + XAN in the cytosol. Xanthosine:orthophosphate ribosyltransferase (EC 2.4.2.1), encoded by BPNJPA_00385. KEGG R02297; MetaNetX MNXR103349.

Genes: BPNJPA_00385, BPNJPA_00405